Oxidative phosphorylation - Staphylococcus aureus subsp. aureus JKD6008 (MRSA/VISA)
KEGG pathway suk00190
Organism: Staphylococcus aureus subsp. aureus JKD6008 (MRSA/VISA) (Prokaryotes > Bacteria > Bacilli > Staphylococcus)
Derived from the reference map by orthology, which does not show that the pathway is active here.
Class: Metabolism > Energy metabolism

## Reactions
Succinate + Quinone => Fumarate + Hydroquinone. Quinone + Succinate <=> Hydroquinone + Fumarate (R02164, EC 1.3.5.1). Catalysed by succinate dehydrogenase flavoprotein subunit: sdhA (SAA6008_01102); succinate dehydrogenase iron-sulfur subunit: sdhB (SAA6008_01103); succinate dehydrogenase cytochrome b subunit: sdhC (SAA6008_01101).

## Other genes on the map
SAA6008_00892: pyridine nucleotide-disulfide oxidoreductase [K03885; EC 1.6.5.9]
ctaB (SAA6008_01071): putative protoheme IX farnesyltransferase [K02257; EC 2.5.1.141]
ctaA (SAA6008_01070): cytochrome oxidase assembly protein [K02259; EC 1.17.99.9]
qoxD (SAA6008_01013): putative quinol oxidase polypeptide IV QoxD [K02829; EC 7.1.1.5]
qoxC (SAA6008_01014): Cytochrome aa3 quinol oxidase, subunit III [K02828; EC 7.1.1.5]
qoxB (SAA6008_01015): Cytochrome aa3 quinol oxidase, subunit I [K02827; EC 7.1.1.5]
qoxA (SAA6008_01016): putative quinol oxidase polypeptide II precursor [K02826; EC 7.1.1.5]
SAA6008_01041: cytochrome ubiquinol oxidase [K00425; EC 7.1.1.7]
cydB (SAA6008_01042): Cytochrome bd-type quinol oxidase subunit 2-like protein [K00426; EC 7.1.1.7]
atpA (SAA6008_02143): ATP synthase subunit alpha, AtpA [K02111; EC 7.1.2.2, 7.2.2.1]
atpB (SAA6008_02141): ATP synthase subunit beta, AtpB [K02112; EC 7.1.2.2, 7.2.2.1]
atpG (SAA6008_02142): ATP synthase subunit gamma, AtpG [K02115]
atpD (SAA6008_02144): ATP synthase subunit delta [K02113]
atpE (SAA6008_02140): ATP synthase epsilon chain, AtpE [K02114]
atpA_1 (SAA6008_02147): ATP synthase subunit alpha, AtpA_1 [K02108]
atpB_1 (SAA6008_02145): ATP synthase subunit beta, AtpB_1 [K02109]
atpC (SAA6008_02146): ATP synthase subunit C, AtpC [K02110]
ppaC (SAA6008_01940): putative manganese-dependent inorganic pyrophosphatase [K15986; EC 3.6.1.1]

## Modules complete in this genome
Cytochrome aa3-600 menaquinol oxidase (M00416)
F-type ATPase, prokaryotes and chloroplasts (M00157)
